A KEGG organism pathway
Organism: Pyrus communis (pear) (Eukaryotes > Plants > Eudicots > Rose family)
Projected from a reference pathway through KEGG orthologs, so not all of it need apply to this organism.
Only part of this genome's gene assignments is listed here. (part 6 of 6)

## Further reactions
  1D-myo-Inositol 1,4,5,6-tetrakisphosphate <=> 1D-myo-Inositol 1,3,4,5,6-pentakisphosphate. ATP + 1D-myo-Inositol 1,4,5,6-tetrakisphosphate <=> ADP + 1D-myo-Inositol 1,3,4,5,6-pentakisphosphate (R05801, EC 2.7.1.151). Catalysed by inositol-polyphosphate multikinase: 137713305.
  1D-myo-Inositol 3-phosphate <=> myo-Inositol. ATP + myo-Inositol <=> ADP + 1D-myo-Inositol 3-phosphate (R07279, EC 2.7.1.64). Catalysed by 1D-myo-inositol 3-kinase: MIK (137742247).
  4-Aminobutyraldehyde <=> 4-Aminobutanoate. 4-Aminobutyraldehyde + NADP+ + H2O <=> 4-Aminobutanoate + NADPH + H+ (R01986, EC 1.2.1.3). Catalysed by aldehyde dehydrogenase (NAD+): 137712910, 137735443, 137736913, 137740965.
  4-Aminobutyraldehyde <=> 4-Aminobutanoate. 4-Aminobutyraldehyde + NAD+ + H2O <=> 4-Aminobutanoate + NADH + H+ (R02549, EC 1.2.1.3). Catalysed by aldehyde dehydrogenase (NAD+): 137712910, 137735443, 137736913, 137740965.
  Spermidine <=> 1,3-Diaminopropane + 4-Aminobutyraldehyde. Spermidine + Oxygen + H2O <=> 1,3-Diaminopropane + 4-Aminobutyraldehyde + Hydrogen peroxide (R01914, EC 1.5.3.14). Catalysed by polyamine oxidase: 137735559, 137746446.
  3,4-Dihydroxymandelaldehyde <=> 3,4-Dihydroxyphenylethyleneglycol. 3,4-Dihydroxyphenylethyleneglycol + NAD+ <=> 3,4-Dihydroxymandelaldehyde + NADH + H+ (R04880, EC 1.1.1.1). Catalysed by S-(hydroxymethyl)glutathione dehydrogenase / alcohol dehydrogenase: 137721255.
  3'-Phosphoadenylyl sulfate <=> Adenylyl sulfate. 3'-Phosphoadenylyl sulfate + H2O <=> Adenylyl sulfate + Orthophosphate (R00508, EC 3.1.3.7). Catalysed by 3'(2'), 5'-bisphosphate nucleotidase: 137716235, 137726132, 137726632, 137729641, 137743478; 3'(2'), 5'-bisphosphate nucleotidase / inositol polyphosphate 1-phosphatase: SAL1.
  alpha-D-Galactose 1-phosphate <=> UDP-alpha-D-galactose. UTP + alpha-D-Galactose 1-phosphate <=> Diphosphate + UDP-alpha-D-galactose (R00502, EC 2.7.7.64). Catalysed by UDP-sugar pyrophosphorylase: USP.
  UDP-L-arabinose <=> UDP-L-arabinofuranose (R09009, EC 5.4.99.30). Catalysed by reversibly glycosylated polypeptide / UDP-arabinopyranose mutase: 137708865.
  UDP-D-galacturonate <=> Pectin. n UDP-D-galacturonate <=> n UDP + Pectin (R05191, EC 2.4.1.43). Catalysed by alpha-1,4-galacturonosyltransferase: 137707808, 137707917, 137710597, 137722694, 137725938, 137726011, 137728911, 137747680.
  Lactose <=> alpha-D-Glucose + D-Galactose. Lactose + H2O <=> alpha-D-Glucose + D-Galactose (R01678, EC 3.2.1.23). Catalysed by beta-galactosidase: 137746654; beta-galactosidase: BGAL17.
  UDP-alpha-D-galactose <=> alpha-D-Galactosyl-(1->3)-1D-myo-inositol. UDP-alpha-D-galactose + myo-Inositol <=> UDP + alpha-D-Galactosyl-(1->3)-1D-myo-inositol (R01192, EC 2.4.1.123). Catalysed by inositol 3-alpha-galactosyltransferase: 137737774, 137743432, 137743714.
  alpha-D-Galactosyl-(1->3)-1D-myo-inositol <=> Raffinose. alpha-D-Galactosyl-(1->3)-1D-myo-inositol + Sucrose <=> myo-Inositol + Raffinose (R02411, EC 2.4.1.82). Catalysed by raffinose synthase: 137708365.
  Raffinose <=> Melibiose. Raffinose + H2O <=> Melibiose + D-Fructose (R02410, EC 3.2.1.26). Catalysed by beta-fructofuranosidase: 137713593, 137720499, 137723770.
  Stachyose <=> D-Gal alpha 1->6D-Gal alpha 1->6D-Glucose. Stachyose + H2O <=> D-Gal alpha 1->6D-Gal alpha 1->6D-Glucose + D-Fructose (R03635, EC 3.2.1.26). Catalysed by beta-fructofuranosidase: 137713593, 137720499, 137723770.
  1-Alkyl-2-acylglycerol <=> 1-Alkyl-2-acylglycerophosphoethanolamine. CDP-ethanolamine + 1-Alkyl-2-acylglycerol <=> CMP + 1-Alkyl-2-acylglycerophosphoethanolamine (R06364, EC 2.7.8.1). Catalysed by ethanolaminephosphotransferase: 137715130.
  sn-Glycerol 3-phosphate <=> Glycerol. sn-Glycerol 3-phosphate + H2O <=> Glycerol + Orthophosphate (R00841, EC 3.1.3.21). Catalysed by (DL)-glycerol-3-phosphatase: GS1 (137737225).
  sn-Glycerol 3-phosphate <=> Glycerone phosphate. sn-Glycerol 3-phosphate + NAD+ <=> Glycerone phosphate + NADH + H+ (R00842, EC 1.1.1.8). Catalysed by glycerol-3-phosphate dehydrogenase (NAD+): 137740092.
  2-Acetyl-1-alkyl-sn-glycero-3-phosphocholine <=> 1-Organyl-2-lyso-sn-glycero-3-phosphocholine. Acetyl-CoA + 1-Organyl-2-lyso-sn-glycero-3-phosphocholine <=> CoA + 2-Acetyl-1-alkyl-sn-glycero-3-phosphocholine (R03437, EC 2.3.1.67). Catalysed by lysophosphatidylcholine acyltransferase / lyso-PAF acetyltransferase: 137718063, 137734703, 137735944.
  1-Organyl-2-lyso-sn-glycero-3-phosphocholine <=> 1-Radyl-2-acyl-sn-glycero-3-phosphocholine. Acyl-CoA + 1-Organyl-2-lyso-sn-glycero-3-phosphocholine <=> CoA + 1-Radyl-2-acyl-sn-glycero-3-phosphocholine (R03438, EC 2.3.1.23). Catalysed by lysophosphatidylcholine acyltransferase / lyso-PAF acetyltransferase: 137718063, 137734703, 137735944.
  1,2-Diacyl-sn-glycerol <=> Triacylglycerol. Phospholipid + 1,2-Diacyl-sn-glycerol <=> Lysophospholipid + Triacylglycerol (R05333, EC 2.3.1.158). Catalysed by phospholipid:diacylglycerol acyltransferase: 137743846, 137747396.
  1,2-Diacyl-3-beta-D-galactosyl-sn-glycerol <=> 1,2-Diacyl-3-O-[beta-D-galactosyl-(1->6)-beta-D-galactosyl]-sn-glycerol. 2 1,2-Diacyl-3-beta-D-galactosyl-sn-glycerol <=> 1,2-Diacyl-3-O-[beta-D-galactosyl-(1->6)-beta-D-galactosyl]-sn-glycerol + 1,2-Diacyl-sn-glycerol (R04472, EC 2.4.1.184). Catalysed by galactolipid galactosyltransferase: SFR2 (137732015).
  Pelargonidin <=> Pelargonidin 3-O-glucoside + UDP. Pelargonidin + UDP-glucose <=> Pelargonidin 3-O-glucoside + UDP (R06534, EC 2.4.1.115). Catalysed by anthocyanidin 3-O-glucosyltransferase: 137734857.
  Globoside <=> IV4-alpha-Gal-Gb4Cer. UDP-D-galactose + Globoside <=> UDP + IV4-alpha-Gal-Gb4Cer (R11376, EC 2.4.1.228). Catalysed by lactosylceramide 4-alpha-galactosyltransferase: 137722078.
  NORint <=> NOR2 antigen. UDP-D-galactose + NORint <=> UDP + NOR2 antigen (R11377, EC 2.4.1.228). Catalysed by lactosylceramide 4-alpha-galactosyltransferase: 137722078.
  GM2 <=> GM1. GM1 + H2O <=> GM2 + D-Galactose (R06010, EC 3.2.1.23). Catalysed by beta-galactosidase: BGAL17.
  Pectate <=> D-Galacturonate. Pectate + H2O <=> D-Galacturonate + Pectate (R01982, EC 3.2.1.15, 3.2.1.67). Catalysed by polygalacturonase: 137712964, 137725717, 137734346, 137735554, 137736305; galacturan 1,4-alpha-galacturonidase: 137728413, 137739031, 137739032, 137743640.
  Pectate <=> 4-(4-Deoxy-alpha-D-gluc-4-enuronosyl)-D-galacturonate. Pectate <=> 4-(4-Deoxy-alpha-D-gluc-4-enuronosyl)-D-galacturonate + Pectate (R02361, EC 4.2.2.2). Catalysed by pectate lyase: 137710266, 137720791, 137726812, 137731642, 137735420.
  Phosphatidylethanolamine <=> Phosphatidate. Phosphatidylethanolamine + H2O <=> Ethanolamine + Phosphatidate (R02051, EC 3.1.4.4). Catalysed by phospholipase D1/2: 137718780, 137719154, 137719170, 137723014, PLDGAMMA1, 137732497, 137744417, 137746898, 137749022; phospholipase D3/4: 137734922.
  Phosphatidylethanolamine <=> Phosphatidylserine. Phosphatidylethanolamine + L-Serine <=> Phosphatidylserine + Ethanolamine (R07376, EC 2.7.8.29). Catalysed by phosphatidylserine synthase 2: 137732477.
  Phosphatidylglycerophosphate <=> Phosphatidylglycerol. Phosphatidylglycerophosphate + H2O <=> Phosphatidylglycerol + Orthophosphate (R02029, EC 3.1.3.27). Catalysed by phosphatidylglycerophosphatase: 137749342.
  CDP-diacylglycerol + Phosphatidylglycerol <=> Cardiolipin. Phosphatidylglycerol + CDP-diacylglycerol <=> Cardiolipin + CMP (R02030, EC 2.7.8.41). Catalysed by cardiolipin synthase (CMP-forming): 137727107.
  D-Glucose 6-phosphate <=> D-Glucose. ATP + D-Glucose <=> ADP + D-Glucose 6-phosphate (R00299, EC 2.7.1.1). Catalysed by hexokinase: 137708269, 137715033, 137731329, HXK3, 137746471.
  Lactosylceramide <=> Glucosylceramide. Lactosylceramide + H2O <=> Glucosylceramide + D-Galactose (R03355, EC 3.2.1.23). Catalysed by beta-galactosidase: 137746654; beta-galactosidase: BGAL17.
  Cys-Gly <=> Glycine + L-Cysteine. Cys-Gly + H2O <=> L-Cysteine + Glycine (R00899, EC 3.4.11.2). Catalysed by aminopeptidase N: 137710299.
  R-S-Cysteinylglycine <=> S-Substituted L-cysteine. R-S-Cysteinylglycine + H2O <=> S-Substituted L-cysteine + Glycine (R04951, EC 3.4.11.2). Catalysed by aminopeptidase N: 137710299.
  Glutathione disulfide <=> Glutathione. Hydrogen peroxide + 2 Glutathione <=> Glutathione disulfide + 2 H2O (R00274, EC 1.11.1.9). Catalysed by glutathione peroxidase: 137709936, 137710055, 137710551, 137710842, 137713657.
  Glutathione disulfide <=> Glutathione. 2 Glutathione + ROOH <=> Glutathione disulfide + H2O + ROH (R12578, EC 1.11.1.27). Catalysed by peroxiredoxin 6: PER1.
  Paragloboside <=> IV4Gala-nLc4-Cer. UDP-D-galactose + Paragloboside <=> UDP + IV4Gala-nLc4-Cer (R11375, EC 2.4.1.228). Catalysed by lactosylceramide 4-alpha-galactosyltransferase: 137722078.
  Peptide <=> L-Proline. Peptide + H2O <=> L-Proline + Peptide (R00135, EC 3.4.11.5). Catalysed by proline iminopeptidase: 137728020.
  Pyridoxal <=> Pyridoxal phosphate. Pyridoxal phosphate + H2O <=> Pyridoxal + Orthophosphate (R00173, EC 3.1.3.74). Catalysed by pyridoxal phosphate phosphatase PHOSPHO2: 137747455.
  L-Asparagine <=> L-Aspartate. L-Asparagine + H2O <=> L-Aspartate + Ammonia (R00485, EC 3.5.1.1). Catalysed by L-asparaginase / beta-aspartyl-peptidase: 137741175.
  Formamide <=> Ammonia. Formamide + H2O <=> Formate + Ammonia (R00524, EC 3.5.1.49). Catalysed by formamidase: 137734553.
  L-Asparagine <=> L-Aspartate. ATP + L-Aspartate + L-Glutamine + H2O <=> AMP + Diphosphate + L-Asparagine + L-Glutamate (R00578, EC 6.3.5.4). Catalysed by asparagine synthase (glutamine-hydrolysing): 137715072, 137715454.
  ITP <=> IMP. ITP + H2O <=> IMP + Diphosphate (R00720, EC 3.6.1.66). Catalysed by XTP/dITP diphosphohydrolase: 137737530.
  ITP <=> IDP. ATP + IDP <=> ADP + ITP (R00722, EC 2.7.4.6). Catalysed by nucleoside-diphosphate kinase: NDPK2, 137713086.
  Ethanol <=> Acetaldehyde. Ethanol + NADP+ <=> Acetaldehyde + NADPH + H+ (R00746, EC 1.1.1.2). Catalysed by alcohol dehydrogenase (NADP+): 137722387, 137723108, 137730906, 137735900, 137744752, 137744929.
  Ethanol <=> Acetaldehyde. Ethanol + NAD+ <=> Acetaldehyde + NADH + H+ (R00754, EC 1.1.1.1). Catalysed by S-(hydroxymethyl)glutathione dehydrogenase / alcohol dehydrogenase: 137721255.
  2-(alpha-Hydroxyethyl)thiamine diphosphate <=> Acetaldehyde. Acetaldehyde + Thiamin diphosphate <=> 2-(alpha-Hydroxyethyl)thiamine diphosphate (R00755, EC 4.1.1.1). Catalysed by pyruvate decarboxylase: 137744814.
  Sucrose 6'-phosphate <=> UDP-glucose. UDP-glucose + D-Fructose 6-phosphate <=> UDP + Sucrose 6'-phosphate (R00766, EC 2.4.1.14). Catalysed by sucrose-phosphate synthase: SPS3F (137722626), 137747375.
  Dolichyl phosphate D-mannose <=> GDP-mannose + Dolichyl phosphate. GDP-mannose + Dolichyl phosphate <=> GDP + Dolichyl phosphate D-mannose (R01009, EC 2.4.1.83). Catalysed by dolichol-phosphate mannosyltransferase: DPMS1 (137710941).
  D-Ribose <=> D-Ribose 5-phosphate. ATP + D-Ribose <=> ADP + D-Ribose 5-phosphate (R01051, EC 2.7.1.15). Catalysed by ribokinase: 137742639.
  ADP-ribose <=> D-Ribose 5-phosphate. ADP-ribose + H2O <=> AMP + D-Ribose 5-phosphate (R01054, EC 3.6.1.13, 3.6.1.53). Catalysed by manganese-dependent ADP-ribose/CDP-alcohol diphosphatase: 137712788.
  L-Asparagine <=> 3-Cyano-L-alanine. L-Asparagine <=> 3-Cyano-L-alanine + H2O (R01267, EC 3.5.5.4, 4.2.1.65). Catalysed by beta-cyano-L-alanine hydratase/nitrilase: 137714172.
  2-Oxosuccinamate <=> Oxaloacetate. 2-Oxosuccinamate + H2O <=> Oxaloacetate + Ammonia (R00348, EC 3.5.1.3). Catalysed by omega-amidase: 137717696.
  Acyl-[acyl-carrier protein] <=> trans-2,3-Dehydroacyl-[acyl-carrier protein]. Acyl-[acyl-carrier protein] + NADP+ <=> trans-2,3-Dehydroacyl-[acyl-carrier protein] + NADPH + H+ (R01404, EC 1.3.1.10, 1.3.1.-). Catalysed by enoyl-[acyl-carrier protein] reductase I: 137713533; mitochondrial enoyl-[acyl-carrier protein] reductase / trans-2-enoyl-CoA reductase: 137716046.
  1,4-beta-D-Xylan <=> D-Xylose. D-Xylose + 1,4-beta-D-Xylan <=> 1,4-beta-D-Xylan + H2O (R01433, EC 3.2.1.37). Catalysed by xylan 1,4-beta-xylosidase: 137726426.
  D-Xylose <=> D-Xylulose (R01432, EC 5.3.1.5). Catalysed by xylose isomerase: 137731741.
  alpha-D-Xylose 1-phosphate <=> UDP-D-xylose. UTP + alpha-D-Xylose 1-phosphate <=> Diphosphate + UDP-D-xylose (R01471, EC 2.7.7.64). Catalysed by UDP-sugar pyrophosphorylase: USP.
  Deoxycytidine <=> dCMP. dCMP + H2O <=> Deoxycytidine + Orthophosphate (R01664, EC 3.1.3.89). Catalysed by 5'-deoxynucleotidase: 137737838.
  Pyridoxal <=> Pyridoxine. Pyridoxine + NADP+ <=> Pyridoxal + NADPH + H+ (R01708, EC 1.1.1.65). Catalysed by pyridoxine 4-dehydrogenase: PLR1 (137734921).
  Pyridoxal <=> Pyridoxamine. Pyridoxamine + H2O + Oxygen <=> Pyridoxal + Ammonia + Hydrogen peroxide (R01710, EC 1.4.3.5). Catalysed by pyridoxamine 5'-phosphate oxidase: 137721112.
  Pyridoxal <=> Pyridoxine. Pyridoxine + Oxygen <=> Pyridoxal + Hydrogen peroxide (R01711, EC 1.4.3.5). Catalysed by pyridoxamine 5'-phosphate oxidase: 137721112.
  ADP-ribose <=> alpha-D-Ribose 1-phosphate. ADP-ribose + H2O <=> alpha-D-Ribose 1-phosphate + AMP (R01885, EC 3.6.1.21). Catalysed by ADP-sugar diphosphatase: NUDX14.
  D-Glucosamine <=> D-Glucosamine 6-phosphate. ATP + D-Glucosamine <=> ADP + D-Glucosamine 6-phosphate (R01961, EC 2.7.1.1). Catalysed by hexokinase: 137708269, 137715033, 137731329, HXK3, 137746471.
  Imidazole-4-acetaldehyde <=> Imidazole-4-acetate. Imidazole-4-acetaldehyde + NAD+ + H2O <=> Imidazole-4-acetate + NADH + H+ (R04065, EC 1.2.1.3). Catalysed by aldehyde dehydrogenase (NAD+): 137712910, 137735443, 137736913, 137740965.
  5alpha-Pregnane-3,20-dione <=> Progesterone. 5alpha-Pregnane-3,20-dione + NADP+ <=> Progesterone + NADPH + H+ (R02208, EC 1.3.1.22). Catalysed by 3-oxo-5-alpha-steroid 4-dehydrogenase 3 / polyprenol reductase: 137727800.
  Nicotinamide-beta-riboside <=> Nicotinamide D-ribonucleotide. Nicotinamide D-ribonucleotide + H2O <=> Nicotinamide-beta-riboside + Orthophosphate (R02323, EC 3.1.3.-). Catalysed by pyrimidine and pyridine-specific 5'-nucleotidase: 137738758.
  Nicotinamide D-ribonucleotide <=> NAD+. NAD+ + H2O <=> AMP + Nicotinamide D-ribonucleotide (R00103, EC 3.6.1.22, 3.6.1.9). Catalysed by ectonucleotide pyrophosphatase/phosphodiesterase family member 1/3: 137747687; NAD+ diphosphatase: 137747627.
  Deoxyuridine <=> dUMP. ATP + Deoxyuridine <=> ADP + dUMP (R02099, EC 2.7.1.21). Catalysed by thymidine kinase: 137729377.
  Deoxyuridine <=> dUMP. dUMP + H2O <=> Deoxyuridine + Orthophosphate (R02102, EC 3.1.3.89). Catalysed by 5'-deoxynucleotidase: 137737838.
  Cinnamoyl-CoA <=> trans-Cinnamate. ATP + trans-Cinnamate + CoA <=> AMP + Diphosphate + Cinnamoyl-CoA (R02255, EC 6.2.1.12). Catalysed by 4-coumarate--CoA ligase: 137716559, 137737534.
  Prostaglandin E2 <=> Prostaglandin H2. Prostaglandin H2 <=> Prostaglandin E2 (R02265, EC 5.3.99.3). Catalysed by microsomal prostaglandin-E synthase 2: 137718296, 137718732.
  N-Trimethyl-2-aminoethylphosphonate <=> CMP-N-trimethyl-2-aminoethylphosphonate. CTP + N-Trimethyl-2-aminoethylphosphonate <=> Diphosphate + CMP-N-trimethyl-2-aminoethylphosphonate (R02590, EC 2.7.7.15). Catalysed by choline-phosphate cytidylyltransferase: 137726564, 137729795, 137739634.
  beta-D-Fructose 2,6-bisphosphate <=> beta-D-Fructose 6-phosphate. beta-D-Fructose 2,6-bisphosphate + H2O <=> beta-D-Fructose 6-phosphate + Orthophosphate (R02731, EC 3.1.3.46). Catalysed by 6-phosphofructo-2-kinase / fructose-2,6-biphosphatase 3: 137742068.
  2-Deoxy-D-ribose 5-phosphate <=> Deoxyribose. 2-Deoxy-D-ribose 5-phosphate + ADP <=> Deoxyribose + ATP (R02750, EC 2.7.1.15). Catalysed by ribokinase: 137742639.
  3-Oxoacyl-[acyl-carrier protein] <=> (3R)-3-Hydroxyacyl-[acyl-carrier protein]. (3R)-3-Hydroxyacyl-[acyl-carrier protein] + NADP+ <=> 3-Oxoacyl-[acyl-carrier protein] + NADPH + H+ (R02767, EC 1.1.1.100). Catalysed by 3-oxoacyl-[acyl-carrier protein] reductase: 137727323, 137731821.
  XTP <=> Xanthosine 5'-phosphate. XTP + H2O <=> Xanthosine 5'-phosphate + Diphosphate (R02720, EC 3.6.1.66). Catalysed by XTP/dITP diphosphohydrolase: 137737530.
  3-Mercaptolactate <=> Mercaptopyruvate. 3-Mercaptolactate + NAD+ <=> Mercaptopyruvate + NADH + H+ (R03104, EC 1.1.1.27). Catalysed by L-lactate dehydrogenase: 137733033.
  4-Trimethylammoniobutanal <=> 4-Trimethylammoniobutanoate. 4-Trimethylammoniobutanal + NAD+ + H2O <=> 4-Trimethylammoniobutanoate + NADH + H+ (R03283, EC 1.2.1.3). Catalysed by aldehyde dehydrogenase (NAD+): 137712910, 137735443, 137736913, 137740965.
  1D-myo-Inositol 3,4,5,6-tetrakisphosphate <=> 1D-myo-Inositol 1,3,4,5,6-pentakisphosphate. ATP + 1D-myo-Inositol 3,4,5,6-tetrakisphosphate <=> ADP + 1D-myo-Inositol 1,3,4,5,6-pentakisphosphate (R03479, EC 2.7.1.134). Catalysed by inositol-1,3,4-trisphosphate 5/6-kinase / inositol-tetrakisphosphate 1-kinase: 137717748, 137724902, 137729450, 137731322.
  2-Hydroxyglutarate <=> 2-Oxoglutarate. 2-Hydroxyglutarate + FAD <=> 2-Oxoglutarate + FADH2 (R03534, EC 1.1.99.2). Catalysed by 2-hydroxyglutarate dehydrogenase: 137713039.
  Cyanate <=> Carbamate. Cyanate + H+ + HCO3- <=> CO2 + Carbamate (R03546, EC 4.2.1.104). Catalysed by cyanate lyase: CYN (137736875).
  Carbamate <=> Carbamoyl phosphate. ATP + Carbamate <=> ADP + Carbamoyl phosphate (R01395, EC 6.3.5.5). Catalysed by carbamoyl-phosphate synthase small subunit: 137742693.
  L-Selenocysteine <=> L-Alanine + Hydrogen selenide. L-Selenocysteine + Reduced acceptor <=> Hydrogen selenide + L-Alanine + Acceptor (R03599, EC 4.4.1.16). Catalysed by cysteine desulfurase / selenocysteine lyase: CPNIFS (137711685).
  (9Z,11E)-(13S)-13-Hydroperoxyoctadeca-9,11-dienoic acid <=> Linoleate. Linoleate + Oxygen <=> (9Z,11E)-(13S)-13-Hydroperoxyoctadeca-9,11-dienoic acid (R03626, EC 1.13.11.12). Catalysed by lipoxygenase: 137708010, 137726743.
  Protein lysine <=> Protein N6-methyl-L-lysine. Protein lysine + S-Adenosyl-L-methionine <=> Protein N6-methyl-L-lysine + S-Adenosyl-L-homocysteine (R03875, EC 2.1.1.354, 2.1.1.356, 2.1.1.357, 2.1.1.60). Catalysed by [histone H3]-lysine4/36 N-trimethyltransferase SMYD: SDG37 (137709111); [histone H3]-lysine27 N-trimethyltransferase EZH2: 137716368; [histone H3]-lysine36 N-dimethyltransferase SETMAR: SDG20 (137745754); calmodulin-lysine N-methyltransferase: 137748262; [histone H3]-lysine4 N-trimethyltransferase ATXR3: 137738844, 137749291.
  Protein N6-methyl-L-lysine <=> Protein N6,N6-dimethyl-L-lysine. S-Adenosyl-L-methionine + Protein N6-methyl-L-lysine <=> S-Adenosyl-L-homocysteine + Protein N6,N6-dimethyl-L-lysine (R04866, EC 2.1.1.354, 2.1.1.356, 2.1.1.357, 2.1.1.60). Catalysed by [histone H3]-lysine4/36 N-trimethyltransferase SMYD: SDG37; [histone H3]-lysine27 N-trimethyltransferase EZH2: 137716368; [histone H3]-lysine36 N-dimethyltransferase SETMAR: SDG20; calmodulin-lysine N-methyltransferase: 137748262; [histone H3]-lysine4 N-trimethyltransferase ATXR3: 137738844, 137749291.
  Protein N6,N6-dimethyl-L-lysine <=> Protein N6,N6,N6-trimethyl-L-lysine. S-Adenosyl-L-methionine + Protein N6,N6-dimethyl-L-lysine <=> S-Adenosyl-L-homocysteine + Protein N6,N6,N6-trimethyl-L-lysine (R04867, EC 2.1.1.354, 2.1.1.356, 2.1.1.60). Catalysed by [histone H3]-lysine4/36 N-trimethyltransferase SMYD: SDG37; [histone H3]-lysine27 N-trimethyltransferase EZH2: 137716368; calmodulin-lysine N-methyltransferase: 137748262; [histone H3]-lysine4 N-trimethyltransferase ATXR3: 137738844, 137749291.
  Glutaminyl-tRNA <=> L-Glutamyl-tRNA(Gln). Glutaminyl-tRNA + L-Glutamate + Orthophosphate + ADP <=> L-Glutamyl-tRNA(Gln) + L-Glutamine + ATP + H2O (R03905, EC 6.3.5.7). Catalysed by aspartyl-tRNA(Asn)/glutamyl-tRNA(Gln) amidotransferase subunit B: 137731843; aspartyl-tRNA(Asn)/glutamyl-tRNA(Gln) amidotransferase subunit C: 137717888.
  3-Hydroxyisovaleryl-CoA <=> 3-Methylcrotonyl-CoA. 3-Hydroxyisovaleryl-CoA <=> 3-Methylcrotonyl-CoA + H2O (R04137, EC 4.2.1.17). Catalysed by enoyl-CoA hydratase: ECHIA.
  (2S,3S)-3-Hydroxy-2-methylbutanoyl-CoA <=> 2-Methylbut-2-enoyl-CoA. (2S,3S)-3-Hydroxy-2-methylbutanoyl-CoA <=> 2-Methylbut-2-enoyl-CoA + H2O (R04204, EC 4.2.1.17). Catalysed by enoyl-CoA hydratase: ECHIA.
  2-Aminoethylphosphonate <=> CMP-2-aminoethylphosphonate. CTP + 2-Aminoethylphosphonate <=> Diphosphate + CMP-2-aminoethylphosphonate (R04247, EC 2.7.7.14). Catalysed by ethanolamine-phosphate cytidylyltransferase: 137745081.
  CMP-2-aminoethylphosphonate <=> Diacylglyceryl-2-aminoethylphosphonate. CMP-2-aminoethylphosphonate + 1,2-Diacyl-sn-glycerol <=> CMP + Diacylglyceryl-2-aminoethylphosphonate (R04920, EC 2.7.8.1). Catalysed by ethanolaminephosphotransferase: 137715130.
  O-1-Alk-1-enyl-2-acyl-sn-glycero-3-phosphoethanolamine <=> 1-Alkenyl-2-acylglycerol. O-1-Alk-1-enyl-2-acyl-sn-glycero-3-phosphoethanolamine + H2O <=> 1-Alkenyl-2-acylglycerol + Ethanolamine phosphate (R07381, EC 3.1.4.3). Catalysed by phospholipase C: 137715388, 137734989.
  O-1-Alk-1-enyl-2-acyl-sn-glycero-3-phosphoethanolamine <=> 1-Alkenyl-2-acylglycerol. O-1-Alk-1-enyl-2-acyl-sn-glycero-3-phosphoethanolamine + CMP <=> 1-Alkenyl-2-acylglycerol + CDP-ethanolamine (R07384, EC 2.7.8.1). Catalysed by ethanolaminephosphotransferase: 137715130.
  O-1-Alk-1-enyl-2-acyl-sn-glycero-3-phosphoethanolamine <=> 2-Acyl-1-(1-alkenyl)-sn-glycero-3-phosphate. O-1-Alk-1-enyl-2-acyl-sn-glycero-3-phosphoethanolamine + H2O <=> 2-Acyl-1-(1-alkenyl)-sn-glycero-3-phosphate + Ethanolamine (R07385, EC 3.1.4.4). Catalysed by phospholipase D1/2: 137718780, 137719154, 137719170, 137723014, PLDGAMMA1, 137732497, 137744417, 137746898, 137749022; phospholipase D3/4: 137734922.
  D-Galactosyl-N-acetyl-D-galactosaminyl-(N-acetylneuraminyl)-D-galactosyl-D-glucosylceramide <=> N-Acetyl-D-galactosaminyl-(N-acetylneuraminyl)-D-galactosyl-D-glucosylceramide. D-Galactosyl-N-acetyl-D-galactosaminyl-(N-acetylneuraminyl)-D-galactosyl-D-glucosylceramide + H2O <=> N-Acetyl-D-galactosaminyl-(N-acetylneuraminyl)-D-galactosyl-D-glucosylceramide + D-Galactose (R04633, EC 3.2.1.23). Catalysed by beta-galactosidase: BGAL17.
  5-Hydroxyindoleacetaldehyde <=> 5-Hydroxyindoleacetate. 5-Hydroxyindoleacetaldehyde + NAD+ + H2O <=> 5-Hydroxyindoleacetate + H+ + NADH (R04903, EC 1.2.1.3). Catalysed by aldehyde dehydrogenase (NAD+): 137712910, 137735443, 137736913, 137740965.
  L-Selenocystathionine <=> Selenohomocysteine. L-Selenocystathionine + H2O <=> Selenohomocysteine + Ammonia + Pyruvate (R04941, EC 4.4.1.13). Catalysed by cysteine-S-conjugate beta-lyase: CBL.
  GA1 <=> GA2. GA1 + H2O <=> GA2 + D-Galactose (R05112, EC 3.2.1.23). Catalysed by beta-galactosidase: BGAL17.
  trans-3-Chloroacrylic acid <=> trans-3-Chloroallyl aldehyde. trans-3-Chloroallyl aldehyde + H2O <=> trans-3-Chloroacrylic acid + 2 H+ (R05237, EC 1.2.1.3). Catalysed by aldehyde dehydrogenase (NAD+): 137712910, 137735443, 137736913, 137740965.
  trans-3-Chloroallyl aldehyde <=> trans-3-Chloro-2-propene-1-ol. trans-3-Chloro-2-propene-1-ol + NAD+ <=> trans-3-Chloroallyl aldehyde + NADH + H+ (R05233, EC 1.1.1.1). Catalysed by S-(hydroxymethyl)glutathione dehydrogenase / alcohol dehydrogenase: 137721255.
  cis-3-Chloroacrylic acid <=> cis-3-Chloroallyl aldehyde. cis-3-Chloroallyl aldehyde + H2O <=> cis-3-Chloroacrylic acid + 2 H+ (R05238, EC 1.2.1.3). Catalysed by aldehyde dehydrogenase (NAD+): 137712910, 137735443, 137736913, 137740965.
  cis-3-Chloroallyl aldehyde <=> cis-3-Chloro-2-propene-1-ol. cis-3-Chloro-2-propene-1-ol + NAD+ <=> cis-3-Chloroallyl aldehyde + NADH + H+ (R05234, EC 1.1.1.1). Catalysed by S-(hydroxymethyl)glutathione dehydrogenase / alcohol dehydrogenase: 137721255.
  Chloroacetic acid <=> Chloroacetaldehyde. Chloroacetaldehyde + NAD+ + H2O <=> Chloroacetic acid + NADH + H+ (R05286, EC 1.2.1.3). Catalysed by aldehyde dehydrogenase (NAD+): 137712910, 137735443, 137736913, 137740965.
  cis-2-Chloro-4-carboxymethylenebut-2-en-1,4-olide <=> 2-Chloromaleylacetate. cis-2-Chloro-4-carboxymethylenebut-2-en-1,4-olide + H2O <=> 2-Chloromaleylacetate (R05511, EC 3.1.1.45). Catalysed by carboxymethylenebutenolidase: 137707846.
  1-Phosphatidyl-1D-myo-inositol 3,5-bisphosphate <=> 1-Phosphatidyl-1D-myo-inositol 3-phosphate. ATP + 1-Phosphatidyl-1D-myo-inositol 3-phosphate <=> ADP + 1-Phosphatidyl-1D-myo-inositol 3,5-bisphosphate (R05802, EC 2.7.1.150). Catalysed by 1-phosphatidylinositol-3-phosphate 5-kinase: 137740520.
  L-Allothreonine <=> Glycine. L-Allothreonine <=> Glycine + Acetaldehyde (R06171, EC 4.1.2.48). Catalysed by threonine aldolase: 137745611.
  Cyanidin <=> Leucocyanidin. Cyanidin + Succinate + CO2 + 2 H2O <=> Leucocyanidin + 2-Oxoglutarate + Oxygen + H+ (R05036, EC 1.14.20.4). Catalysed by anthocyanidin synthase: 137710443.
  Leucocyanidin <=> Taxifolin. Leucocyanidin + NADP+ <=> Taxifolin + NADPH + H+ (R03636, EC 1.1.1.219). Catalysed by bifunctional dihydroflavonol 4-reductase/flavanone 4-reductase: 137734838.
  Leucocyanidin <=> Taxifolin. Leucocyanidin + 2-Oxoglutarate + Oxygen <=> Taxifolin + Succinate + CO2 + H2O (R05723, EC 1.14.20.4). Catalysed by anthocyanidin synthase: 137710443.
  Typhasterol <=> Castasterone. Typhasterol + NADPH + H+ + Oxygen <=> Castasterone + NADP+ + H2O (R07470, EC 1.14.-.-). Catalysed by typhasterol/6-deoxotyphasterol 2alpha-hydroxylase: 137708193, 137739572.
  4-Fluoromuconolactone <=> 2-Maleylacetate. 4-Fluoromuconolactone + H2O <=> 2-Maleylacetate + Hydrofluoric acid (R08121, EC 3.1.1.45). Catalysed by carboxymethylenebutenolidase: 137707846.
  7(1)-Hydroxychlorophyll a <=> Chlorophyll a. 7(1)-Hydroxychlorophyll a + 2 Reduced ferredoxin + 2 H+ <=> Chlorophyll a + 2 Oxidized ferredoxin + H2O (R09071, EC 1.17.7.2). Catalysed by 7-hydroxymethyl chlorophyll a reductase: HCAR (137737149).
  Linamarin <=> Acetone cyanohydrin. Linamarin + H2O <=> Acetone cyanohydrin + beta-D-Glucose (R10040, EC 3.2.1.21). Catalysed by beta-glucosidase: 137710141, 137712043, BGLU41, 137719646, 137748719; beta-glucosidase: 137712549; beta-glucosidase: 137742410.
  Very-long-chain (3R)-3-hydroxyacyl-CoA <=> Very-long-chain trans-2,3-dehydroacyl-CoA. Very-long-chain (3R)-3-hydroxyacyl-CoA <=> Very-long-chain trans-2,3-dehydroacyl-CoA + H2O (R10827, EC 4.2.1.134). Catalysed by very-long-chain (3R)-3-hydroxyacyl-CoA dehydratase: 137720461.
  1-Phosphatidyl-1D-myo-inositol 3,5-bisphosphate <=> 1-Phosphatidyl-1D-myo-inositol 5-phosphate. 1-Phosphatidyl-1D-myo-inositol 3,5-bisphosphate + H2O <=> 1-Phosphatidyl-1D-myo-inositol 5-phosphate + Orthophosphate (R10928, EC 3.1.3.95). Catalysed by myotubularin-related protein 1/2: 137748522.
  (S)-2-Aminobutanoate <=> 2-Oxobutanoate. (S)-2-Aminobutanoate + 2-Oxoglutarate <=> 2-Oxobutanoate + L-Glutamate (R10991, EC 2.6.1.42). Catalysed by branched-chain amino acid aminotransferase: 137724895, 137729496, 137744730, 137748209.
  (S)-2-Aminobutanoate <=> 2-Oxobutanoate. L-Alanine + 2-Oxobutanoate <=> Pyruvate + (S)-2-Aminobutanoate (R10992, EC 2.6.1.44). Catalysed by alanine-glyoxylate transaminase / (R)-3-amino-2-methylpropionate-pyruvate transaminase: 137723814, AGT2.
  (S)-2-Aminobutanoate <=> gamma-L-Glutamyl-L-2-aminobutyrate. ATP + L-Glutamate + (S)-2-Aminobutanoate <=> ADP + Orthophosphate + gamma-L-Glutamyl-L-2-aminobutyrate (R10993, EC 6.3.2.2). Catalysed by glutamate---cysteine ligase: 137711537.
  gamma-L-Glutamyl-L-2-aminobutyrate <=> Ophthalmate. ATP + gamma-L-Glutamyl-L-2-aminobutyrate + Glycine <=> ADP + Orthophosphate + Ophthalmate (R10994, EC 6.3.2.3). Catalysed by glutathione synthase: GSH2.
  1-Phosphatidyl-1D-myo-inositol 3,5-bisphosphate <=> 1-Phosphatidyl-1D-myo-inositol 3-phosphate. 1-Phosphatidyl-1D-myo-inositol 3,5-bisphosphate + H2O <=> 1-Phosphatidyl-1D-myo-inositol 3-phosphate + Orthophosphate (R12124, EC 3.1.3.-). Catalysed by phosphatidylinositol 3,5-bisphosphate 5-phosphatase: 137719882.
  Polyprenol <=> Dolichol. Dolichol + NADP+ <=> Polyprenol + NADPH + H+ (R12299, EC 1.3.1.94). Catalysed by 3-oxo-5-alpha-steroid 4-dehydrogenase 3 / polyprenol reductase: 137727800.
  Dolichol <=> Dolichyl phosphate. CTP + Dolichol <=> CDP + Dolichyl phosphate (R01018, EC 2.7.1.108). Catalysed by dolichol kinase: 137743527.
  Dolichal <=> ditrans,polycis-Polyprenal. Dolichal + NADP+ <=> ditrans,polycis-Polyprenal + NADPH + H+ (R13444, EC 1.3.1.94). Catalysed by 3-oxo-5-alpha-steroid 4-dehydrogenase 3 / polyprenol reductase: 137727800.
  Daidzin <=> Daidzein. Daidzin + H2O <=> Daidzein + beta-D-Glucose (R13051, EC 3.2.1.21). Catalysed by beta-glucosidase: 137712549; beta-glucosidase: 137742410.

## Other genes on the map
  137707570: cytochrome b-c1 complex subunit Rieske-4, mitochondrial-like [K00411; EC 7.1.1.8]
  137737291: cytochrome b-c1 complex subunit Rieske-4, mitochondrial-like [K00411; EC 7.1.1.8]
  137732887: ubiquinol-cytochrome c reductase cytochrome b subunit [K00412]
  137717417: plasma membrane ATPase 4-like [K01535; EC 7.1.2.1]
  137716876: ATP synthase subunit b', chloroplastic-like [K02109]
  PDE334 (137730534): ATP synthase subunit b', chloroplastic [K02109]
  137721380: ATP synthase subunit delta, chloroplastic [K02113]
  137711233: ATP synthase gamma chain, chloroplastic-like [K02115]
  137725439: ATP synthase gamma chain, chloroplastic-like [K02115]
  137743482: ATP synthase gamma chain 1, chloroplastic-like [K02115]
  137735555: F-type H+-transporting ATPase subunit alpha [K02132]
  137736697: ATP synthase subunit beta, mitochondrial-like [K02133; EC 7.1.2.2]
  137734894: ATP synthase subunit d, mitochondrial [K02138]
  137747508: uncharacterized protein [K02140]
  137712530: V-type proton ATPase subunit E-like [K02150]
  137744944: V-type proton ATPase subunit G1-like [K02152]
  137715913: V-type proton ATPase subunit e1 [K02153]
  137725239: V-type proton ATPase 16 kDa proteolipid subunit [K02155]
  137737576: V-type proton ATPase 16 kDa proteolipid subunit-like [K02155]
  137746770: V-type proton ATPase subunit c1-like [K02155]
  137746810: cytochrome c oxidase assembly protein COX11, mitochondrial-like [K02258]
  137718747: cytochrome c oxidase subunit 6b-1-like [K02267]
  137737423: photosystem I reaction center subunit II, chloroplastic-like [K02692]
  137748280: oxygen-evolving enhancer protein 1, chloroplastic-like [K02716]
  137737986: NADH dehydrogenase [ubiquinone] iron-sulfur protein 4, mitochondrial-like isoform X1 [K03937]
  137720123: NADH dehydrogenase (ubiquinone) Fe-S protein 6 [K03939]
  137745327: NADH dehydrogenase (ubiquinone) 1 alpha subcomplex subunit 1 [K03945]
  137748146: NADH dehydrogenase [ubiquinone] 1 alpha subcomplex subunit 6-like [K03950]
  137726088: NADH dehydrogenase [ubiquinone] 1 alpha subcomplex subunit 8-B-like [K03952]
  137727576: NADH dehydrogenase [ubiquinone] 1 alpha subcomplex subunit 8-B-like [K03952]
  137736730: NADH dehydrogenase [ubiquinone] 1 alpha subcomplex subunit 8-B-like [K03952]
  137728811: NADH dehydrogenase [ubiquinone] 1 alpha subcomplex subunit 9, mitochondrial-like [K03953]
  137722862: acyl carrier protein 2, mitochondrial-like [K03955]
  MTACP3 (137729828): acyl carrier protein 3, mitochondrial isoform X1 [K03955]
  137735053: acyl carrier protein 1, mitochondrial-like [K03955]
  137744650: acyl carrier protein 2, mitochondrial-like [K03955]
  137725466: NADH dehydrogenase [ubiquinone] 1 beta subcomplex subunit 9-like [K03965]
  137739442: GPI-anchor transamidase subunit GAA1 [K05289]
  137722685: GPI-anchor transamidase subunit K [K05290]
  137728684: GPI-anchor transamidase subunit S [K05291]
  137737567: GPI-anchor transamidase subunit T [K05292]
  137710635: GPI-anchor transamidase subunit U [K05293]
  137733727: chlorophyll a-b binding protein 6, chloroplastic-like [K08907]
  137731511: chlorophyll a-b binding protein, chloroplastic-like [K08908]
  137736624: chlorophyll a-b binding protein, chloroplastic [K08908]
  137713638: chlorophyll a-b binding protein P4, chloroplastic [K08910]
  LHCA5 (137747002): light-harvesting complex I chlorophyll a/b binding protein 5 [K08911]
  137707516: chlorophyll a-b binding protein of LHCII type I, chloroplastic-like [K08912]
  137729231: chlorophyll a-b binding protein of LHCII type I, chloroplastic-like [K08912]
  137740042: chlorophyll a-b binding protein 151, chloroplastic [K08913]
  137724485: chlorophyll a-b binding protein CP26, chloroplastic-like [K08916]
  137728848: chlorophyll a-b binding protein CP26, chloroplastic-like [K08916]
  137720624: probable NADH dehydrogenase [ubiquinone] 1 alpha subcomplex subunit 12 [K11352]
  137737174: NADH dehydrogenase [ubiquinone] 1 alpha subcomplex subunit 13-B [K11353]
  137710666: light-harvesting complex II chlorophyll a/b binding protein 7 [K14172]
  137731065: probable isoprenylcysteine alpha-carbonyl methylesterase ICMEL1 [K15889; EC 3.1.1.-]
  137736857: probable isoprenylcysteine alpha-carbonyl methylesterase ICMEL1 [K15889; EC 3.1.1.-]
  137739735: probable isoprenylcysteine alpha-carbonyl methylesterase ICMEL2 [K15889; EC 3.1.1.-]
  137717941: uncharacterized protein [K23977; EC 2.6.1.117]
  137735318: uncharacterized protein [K23977; EC 2.6.1.117]

This pathway is Metabolic pathways - Pyrus communis (pear).
KEGG pathway pcox01100

## Modules complete in this genome
  Lysine biosynthesis, DAP aminotransferase pathway, aspartate => lysine (M00527)
  Jasmonic acid biosynthesis (M00113)
  Valine/isoleucine biosynthesis, pyruvate => valine / 2-oxobutanoate => isoleucine (M00019)
  Serine biosynthesis, glycerate-3P => serine (M00020)
  Cysteine biosynthesis, serine => cysteine (M00021)
  Shikimate pathway, phosphoenolpyruvate + erythrose-4P => chorismate (M00022)
  Tryptophan biosynthesis, chorismate => tryptophan (M00023)
  Riboflavin biosynthesis, plants and bacteria, GTP => riboflavin/FMN/FAD (M00125)
  Ethylene biosynthesis, methionine => ethylene (M00368)
  C10-C20 isoprenoid biosynthesis, plants (M00366)
  Histidine biosynthesis, PRPP => histidine (M00026)
  Ornithine biosynthesis, glutamate => ornithine (M00028)
  Pyrimidine degradation, uracil => beta-alanine, thymine => 3-aminoisobutanoate (M00046)
  Pyrimidine ribonucleotide biosynthesis, UMP => UDP/UTP,CDP/CTP (M00052)
  Inositol phosphate metabolism, Ins(1,3,4)P3 => phytate (M00132)
  Methionine salvage pathway (M00034)
  Leucine degradation, leucine => acetoacetate + acetyl-CoA (M00036)
  beta-Oxidation, acyl-CoA synthesis (M00086)
  Flavanone biosynthesis, phenylalanine => naringenin (M00137)
  Flavonoid biosynthesis, naringenin => pelargonidin (M00138)
  Monolignol biosynthesis, phenylalanine/tyrosine => monolignol (M00039)
  Citrate cycle, first carbon oxidation, oxaloacetate => 2-oxoglutarate (M00010)
  Glyoxylate cycle (M00012)
  Glycolysis, core module involving three-carbon compounds (M00002)
  Gluconeogenesis, oxaloacetate => fructose-6P (M00003)
  PRPP biosynthesis, ribose-5P => PRPP (M00005)
  Glycolysis (Embden-Meyerhof pathway), glucose => pyruvate (M00001)
  Glutathione biosynthesis, glutamate => glutathione (M00118)
  Pentose phosphate pathway, non-oxidative phase, fructose-6P => ribose-5P (M00007)
  Coenzyme A biosynthesis, pantothenate => CoA (M00120)
  Heme biosynthesis, plants and bacteria, glutamate => heme (M00121)
  Biotin biosynthesis, pimeloyl-ACP/CoA => biotin (M00123)
  C5 isoprenoid biosynthesis, mevalonate pathway (M00095)
  Sphingosine biosynthesis (M00099)
  Sphingosine degradation (M00100)
  C4-dicarboxylic acid cycle, NAD - malic enzyme type (M00171)
  C4-dicarboxylic acid cycle, NADP - malic enzyme type (M00172)
  Cytochrome bc1 complex respiratory unit (M00151)
  UDP-Glc biosynthesis, Glc => UDP-Glc (M00549)
  Betaine biosynthesis, choline => betaine (M00555)
  Assimilatory nitrate reduction, nitrate => ammonia (M00531)
  N-glycosylation by oligosaccharyltransferase (M00072)
  Isoleucine biosynthesis, threonine => 2-oxobutanoate => isoleucine (M00570)
  Leucine biosynthesis, 2-oxoisovalerate => 2-oxoisocaproate (M00432)
  Pectin degradation (M00081)
  Fatty acid biosynthesis, elongation (M00083)
  CAM (Crassulacean acid metabolism), dark (M00168)
  beta-Oxidation (M00087)
  Triacylglycerol biosynthesis (M00089)
  Phosphatidylethanolamine (PE) biosynthesis, ethanolamine => PE (M00092)
  Ceramide biosynthesis (M00094)
  CAM (Crassulacean acid metabolism), light (M00169)
  Glycogen biosynthesis, glucose-1P => glycogen/starch (M00854)
  Lipoic acid biosynthesis, eukaryotes, octanoyl-ACP => dihydrolipoyl-H (M00882)
  UDP-GlcNAc biosynthesis, eukaryotes, Fru-6P => UDP-GlcNAc (M00892)
  Pyrimidine deoxyribonucleotide biosynthesis, UDP => dTTP (M00938)
  Gibberellin A12 biosynthesis, plants, GAPP => GA12 (M00927)
  Phytosterol biosynthesis, squalene 2,3-epoxide => campesterol/sitosterol (M00917)
  Phylloquinone biosynthesis, chorismate (+ phytyl-PP) => phylloquinol (M00932)
  Plastoquinone biosynthesis, homogentisate + solanesyl-PP => plastoquinol (M00933)
  Thiamine salvage pathway, HMP/HET => TMP (M00899)
  UDP-L-Ara biosynthesis, L-Ala => UDP-L-Ala (M00998)
  UDP-Xyl/L-Ara biosynthesis, UDP-Glc => UDP-Xyl => UDP-L-Ala (M00997)
  UDP-GlcA/GalA biosynthesis, UDP-Glc => UDP-GlcA => UDP-GalA (M00999)
  Sulfoquinovosyldiacylglycerol (SQDG) biosynthesis, glucose-1P => SQDG (M01048)
  UDP-L-Rha biosynthesis, UDP-Glc => UDP-L-Rha (M01021)
  UDP-GlcA biosynthesis, myo-inositol => GlcA => UDP-GlcA (M00994)
  UDP-GlcNAc biosynthesis, GlcNAc => UDP-GlcNAc (M01003)
  GDP-Man biosynthesis, Man => GDP-Man (M01015)
  Assimilatory sulfate reduction, plants, sulfate => H2S (M00987)
  Zeaxanthin biosynthesis, lycopene => beta-carotene => zeaxanthin (M01045)
  GDP-L-Fuc biosynthesis, L-Fuc => GDP-L-Fuc (M01001)
  GDP-Man biosynthesis, Fru-6P => GDP-Man (M01000)
